Pathway: Sulfur cycle - Pseudochrobactrum sp. XF203
KEGG pathway psxf01320
Organism: Pseudochrobactrum sp. XF203 (Prokaryotes > Bacteria > Alphaproteobacteria > Pseudochrobactrum)
Genes are placed on KEGG's reference pathway by orthology. The organism may not use every step.
Class: Pathway map

Assimilatory sulfate reduction, sulfate => H2S (module M00176, partly present):
1) Sulfate => Adenylyl sulfate. ATP + Sulfate <=> Diphosphate + Adenylyl sulfate (R00529, EC 2.7.7.4). Catalysed by bifunctional enzyme CysN/CysC: cysN (LDL70_00870); sulfate adenylyltransferase subunit 2: cysD (LDL70_00865).
2) Adenylyl sulfate => 3'-Phosphoadenylyl sulfate. ATP + Adenylyl sulfate <=> ADP + 3'-Phosphoadenylyl sulfate (R00509, EC 2.7.1.25). Catalysed by bifunctional enzyme CysN/CysC: cysN.
3) 3'-Phosphoadenylyl sulfate => Sulfite. Thioredoxin + 3'-Phosphoadenylyl sulfate <=> Thioredoxin disulfide + Sulfite + Adenosine 3',5'-bisphosphate (R02021, EC 1.8.4.8). Catalysed by phosphoadenosine phosphosulfate reductase: LDL70_00825.
4) Sulfite => Hydrogen sulfide. Hydrogen sulfide + 3 NADP+ + 3 H2O <=> Sulfite + 3 NADPH + 3 H+ (R00858, EC 1.8.1.2). Catalysed by sulfite reductase (NADPH) hemoprotein beta-component: LDL70_00820.

Further reactions:
- Thiosulfate => Tetrathionate. 2 Thiosulfate + 2 Ferricytochrome c <=> Tetrathionate + 2 Ferrocytochrome c (R00029, EC 1.8.2.2). Catalysed by thiosulfate dehydrogenase: LDL70_12600.
- Hydrogen sulfide => L-Cysteine. O-Acetyl-L-serine + Hydrogen sulfide <=> L-Cysteine + Acetate (R00897, EC 2.5.1.47). Catalysed by cysteine synthase: LDL70_06800, cysK (LDL70_14395).

Modules complete in this genome:
- Cysteine biosynthesis, serine => cysteine (M00021)
